Model Exported from COBRA Toolbox (emilpaulitz/PCM): MetaCyc:glycolysis IV
Organism: Arabidopsis thaliana
9 reactions and 75 genes.

1. 2-phospho-D-glycerate hydro-lyase (phosphoenolpyruvate-forming) (R00658), EC 4.2.1.11
   2-Phosphoglycerate <=> H2O, water + Phosphoenolpyruvate  (chloroplast)
   Genes: CFC21_065649 or CFC21_071471 or CFC21_077499 or lcl_CM022223.1_prot_KAF7058635.1_2366 or lcl_CM022224.1_prot_KAF7065362.1_2561 or lcl_CM022225.1_prot_KAF7072356.1_2712

2. D-glyceraldehyde 3-phosphate:NADP+ oxidoreductase (R01058), EC 1.2.1.9, 1.2.1.90
   H2O, water + NADP+ + Glyceraldehyde 3-phosphate => NADPH + 2 H+, proton + 3-Phosphoglycerate  (chloroplast)
   Note: Imported from aragem model, gpr from Uniprot

3. ATP:D-fructose-6-phosphate 1-phosphotransferase (R00756), EC 2.7.1.11
   Adenosine 5-triphosphate + H+, proton + D-Fructose 6-phosphate => Adenosine 5-diphosphate + Fructose 1,6-bisphosphate  (chloroplast)
   Genes: CFC21_064688 or CFC21_076456 or CFC21_076458 or CFC21_077806 or CFC21_087828 or CFC21_107203 or CFC21_107208

4. ATP:3-phospho-D-glycerate 1-phosphotransferase (R01512), EC 2.7.2.3
   Adenosine 5-triphosphate + 3-Phosphoglycerate <=> Adenosine 5-diphosphate + 3-Phospho-D-glyceroyl phosphate  (chloroplast)
   Genes: CFC21_003209 or CFC21_012888 or lcl_CM022211.1_prot_KAF6985326.1_3911 or lcl_CM022211.1_prot_KAF6985327.1_3912 or lcl_CM022212.1_prot_KAF6990830.1_4041 or lcl_CM022213.1_prot_KAF6996562.1_4053 or lcl_CM022213.1_prot_KAF6996563.1_4054 or lcl_CM022226.1_prot_KAF7078569.1_1923 or lcl_CM022227.1_prot_KAF7084073.1_2379 or lcl_CM022228.1_prot_KAF7089198.1_1798 or lcl_CM022228.1_prot_KAF7089199.1_1797

5. Pyr kinase (PyrK_h), EC 2.7.1.40
   Adenosine 5-diphosphate + Phosphoenolpyruvate + H+, proton => Adenosine 5-triphosphate + Pyruvate  (chloroplast)
   Genes: (PKp3 and (lcl_CM022214.1_prot_KAF7001001.1_2936 or lcl_CM022215.1_prot_KAF7008410.1_3183 or lcl_CM022216.1_prot_KAF7015677.1_2983)) or ((lcl_CM022214.1_prot_KAF7001001.1_2936 or lcl_CM022215.1_prot_KAF7008410.1_3183 or lcl_CM022216.1_prot_KAF7015677.1_2983) and (lcl_CM022217.1_prot_KAF7023061.1_3115 or lcl_CM022217.1_prot_KAF7023062.1_3116 or lcl_CM022218.1_prot_KAF7030010.1_3530 or lcl_CM022218.1_prot_KAF7030011.1_3529 or lcl_CM022218.1_prot_KAF7030012.1_3531 or lcl_CM022218.1_prot_KAF7030014.1_3534 or lcl_CM022218.1_prot_KAF7030015.1_3533 or lcl_CM022218.1_prot_KAF7030016.1_3535 or lcl_CM022219.1_prot_KAF7037085.1_3099 or lcl_CM022219.1_prot_KAF7037086.1_3100))

6. D-glyceraldehyde-3-phosphate:NAD+ oxidoreductase (phosphorylating) (R01061), EC 1.2.1.12, 1.2.1.59
   NAD+ + Orthophosphate + Glyceraldehyde 3-phosphate <=> NADH + H+, proton + 3-Phospho-D-glyceroyl phosphate  (chloroplast)
   Genes: lcl_CM022226.1_prot_KAF7078558.1_1911 or lcl_CM022227.1_prot_KAF7084048.1_2355 or lcl_CM022228.1_prot_KAF7089175.1_1774 or lcl_CM022229.1_prot_KAF7098146.1_5884 or lcl_CM022229.1_prot_KAF7098147.1_5883 or lcl_CM022229.1_prot_KAF7098148.1_5885 or lcl_CM022230.1_prot_KAF7104045.1_4944 or lcl_CM022231.1_prot_KAF7111095.1_5768 or lcl_CM022231.1_prot_KAF7111096.1_5769 or lcl_CM022231.1_prot_KAF7111097.1_5770

7. D-fructose-1,6-bisphosphate D-glyceraldehyde-3-phosphate-lyase (glycerone-phosphate-forming) (R01068), EC 4.1.2.13
   Fructose 1,6-bisphosphate <=> 4 H+, proton + Dihydroxyacetone phosphate + Glyceraldehyde 3-phosphate  (chloroplast)
   Genes: CFC21_033444 or CFC21_039091 or CFC21_045402 or CFC21_052850 or CFC21_061039 or CFC21_064851 or CFC21_070657 or CFC21_076677 or lcl_CM022217.1_prot_KAF7020328.1_266 or lcl_CM022218.1_prot_KAF7027021.1_426 or lcl_CM022219.1_prot_KAF7034379.1_301 or lcl_CM022220.1_prot_KAF7043510.1_2654 or lcl_CM022222.1_prot_KAF7053040.1_1299 or lcl_CM022223.1_prot_KAF7057634.1_1340 or lcl_CM022224.1_prot_KAF7064309.1_1473 or lcl_CM022225.1_prot_KAF7071313.1_1642

8. D-glyceraldehyde-3-phosphate aldose-ketose-isomerase (R01015), EC 5.3.1.1
   Glyceraldehyde 3-phosphate <=> Dihydroxyacetone phosphate  (chloroplast)
   Genes: CFC21_067001 or CFC21_072824 or CFC21_078832 or lcl_CM022223.1_prot_KAF7060194.1_3962 or lcl_CM022224.1_prot_KAF7066900.1_4145 or lcl_CM022224.1_prot_KAF7066901.1_4146 or lcl_CM022225.1_prot_KAF7073911.1_4326

9. D-phosphoglycerate 2,3-phosphomutase (R01518), EC 5.4.2.11, 5.4.2.12
   2-Phosphoglycerate <=> 3-Phosphoglycerate  (chloroplast)
   Genes: lcl_CM022226.1_prot_KAF7080334.1_3764 or lcl_CM022226.1_prot_KAF7080339.1_3769 or lcl_CM022227.1_prot_KAF7085798.1_4188 or lcl_CM022228.1_prot_KAF7090964.1_3614